One subsystem of Path2Models BMID000000142505, a genome-scale metabolic model of Brachyspira pilosicoli WesB: 7 reactions and 5 genes.
The model assigns no subsystems; reactions are grouped by the KEGG pathway of their KEGG reaction, so a group may be only a fragment of its pathway. Arrows are two-way because the pipeline did not curate directions.

- H2O + R-S-Glutathione ⇌ H(+) + R-S-Cysteinylglycine + L-glutamate in the intracellular. (5-Glutamyl)-peptide:amino-acid 5-glutamyltransferase (EC 2.3.2.2), encoded by WESB_1084.
- H2O + R-S-Cysteinylglycine ⇌ S-alkyl-L-cysteine + glycine in the intracellular. R04951 (EC 3.4.11.1, 3.4.11.2, 3.4.11.23, 3.4.13.-), encoded by WESB_2473 or WESB_0441.
- H2O + L-cysteinylglycine ⇌ glycine + L-cysteine zwitterion in the intracellular. L-cysteinylglycine dipeptidase (EC 3.4.11.1, 3.4.11.2, 3.4.11.23, 3.4.13.-, 3.4.13.18, 3.4.13.3), encoded by WESB_2473 or WESB_0441.
- H2O + glutathione ⇌ L-cysteinylglycine + L-glutamate in the intracellular. glutathione gamma-glutamylaminopeptidase (EC 2.3.2.2, 3.4.11.4, 3.4.19.13), encoded by WESB_1084.
- H(+) + an L-amino acid + glutathione ⇌ 5-L-glutamyl amino acid + L-cysteinylglycine in the intracellular. glutathione:L-amino-acid 5-glutamyltransferase (EC 2.3.2.2), encoded by WESB_1084.
- hydrogen peroxide + 2 glutathione ⇌ glutathione disulfide(2-) + 2 H2O in the intracellular. glutathione:hydrogen-peroxide oxidoreductase (EC 1.11.1.9), encoded by WESB_0965.
- CO(2) + 2-oxoglutarate + NADPH ⇌ NADP(+) + isocitrate(3-) in the intracellular. Isocitrate:NADP+ oxidoreductase (decarboxylating) (EC 1.1.1.42), encoded by WESB_1659.

Genes: WESB_1084, WESB_0965, WESB_1659, WESB_2473, WESB_0441

Subsystem: Glutathione metabolism